One subsystem of AGORA2 Ruminococcaceae nov ERR1204059, a genome-scale metabolic model of Ruminococcaceae nov ERR1204059, version 2.01: 9 reactions and 8 genes.

- 2 Acetyl-CoA <=> Acetoacetyl-CoA + CoA in the cytosol. Acetyl Coenzyme A C-Acetyltransferase (EC 2.3.1.9), encoded by ERR1204059.contigs.RAST.CDS.780 or ERR1204059.contigs.RAST.CDS.780.
- chorismate + L-glutamine => anthranilate + L-glutamate + H+ + Pyruvate in the cytosol. anthranilate synthase (EC 4.1.3.27), encoded by ERR1204059.contigs.RAST.CDS.2828 and ERR1204059.contigs.RAST.CDS.2829.
- anthranilate + 5-Phospho-alpha-D-ribose 1-diphosphate => Diphosphate + N-(5-Phospho-D-ribosyl)anthranilate in the cytosol. anthranilate phosphoribosyltransferase (EC 2.4.2.18), encoded by ERR1204059.contigs.RAST.CDS.2830.
- N-(5-Phospho-D-ribosyl)anthranilate <=> 1-(2-Carboxyphenylamino)-1-deoxy-D-ribulose 5-phosphate in the cytosol. phosphoribosylanthranilate isomerase (EC 5.3.1.24), encoded by ERR1204059.contigs.RAST.CDS.2832.
- 1-(2-Carboxyphenylamino)-1-deoxy-D-ribulose 5-phosphate + H+ => C-(3-Indolyl)-glycerol 3-phosphate + CO2 + H2O in the cytosol. indole-3-glycerol-phosphate synthase (EC 4.1.1.48), encoded by ERR1204059.contigs.RAST.CDS.2831.
- C-(3-Indolyl)-glycerol 3-phosphate + L-serine => Glyceraldehyde 3-phosphate + H2O + L-tryptophan in the cytosol. tryptophan synthase (indoleglycerol phosphate) (EC 4.2.1.20), encoded by ERR1204059.contigs.RAST.CDS.2834 and ERR1204059.contigs.RAST.CDS.2833.
- C-(3-Indolyl)-glycerol 3-phosphate <=> Glyceraldehyde 3-phosphate + Indole in the cytosol. (1S,2R)-1-C-(indol-3-yl)glycerol 3-phosphate (EC 4.2.1.20), encoded by ERR1204059.contigs.RAST.CDS.2834 and ERR1204059.contigs.RAST.CDS.2833.
- Indole + L-serine => H2O + L-tryptophan in the cytosol. tryptophan synthase (indole) (EC 4.2.1.122, 4.2.1.20), encoded by ERR1204059.contigs.RAST.CDS.2834 and ERR1204059.contigs.RAST.CDS.2833.
- chorismate + Ammonium => anthranilate + H2O + H+ + Pyruvate in the cytosol. anthranilate synthase 2 (EC 4.1.3.27), encoded by ERR1204059.contigs.RAST.CDS.2828 and ERR1204059.contigs.RAST.CDS.2829.

Subsystem: Tryptophan metabolism